One subsystem of AGORA2 Escherichia coli KTE204, a genome-scale metabolic model of Escherichia coli KTE204, version 2.01: 9 reactions and 17 genes.

1. N-acetylglutamate synthase, EC 2.3.1.1
   Acetyl-CoA + L-glutamate => N-acetyl-L-glutamate(2-) + CoA + H+  (cytosol)
   Genes: 1181750.3.2738_1.peg
   MetaNetX MNXR30582

2. Acetylornithine deacetylase, reversible, EC 3.5.1.14, 3.5.1.16
   N(2)-acetyl-L-ornithine + H2O <=> Acetate + Ornithine  (cytosol)
   Genes: 1181750.3.1333_14.peg or 1181750.3.1705_10.peg or 1181750.3.2577_14.peg or 1181750.3.3648_8.peg
   MetaNetX MNXR30607

3. Glycine Amidinotransferase, Cytosolic, EC 2.1.4.1
   L-arginine + Glycine <=> guanidinoacetic acid + Ornithine  (cytosol)
   Genes: A15I_RS20565 or A15I_RS12705 or A15I_RS03420 or A15I_RS00960
   MetaNetX MNXR100312

4. ornithine carbamoyltransferase, EC 2.1.3.3
   Carbamoyl phosphate + Ornithine <=> L-citrulline + H+ + phosphate  (cytosol)
   Genes: 1181750.3.4653_21.peg
   MetaNetX MNXR51003

5. Ornithine Decarboxylase, EC 4.1.1.17
   H+ + Ornithine => CO2 + Putrescine  (cytosol)
   Genes: (WP_000839789.1 or A15I_RS10130) or (A15I_RS10870 or WP_001120720.1)
   Rhea 22967; KEGG R00670; MetaNetX MNXR102209

6. Spermidine Synthase, EC 2.5.1.16
   S-Adenosylmethioninamine + Putrescine => 5-Methylthioadenosine + H+ + Spermidine  (cytosol)
   Genes: A15I_RS00425
   KEGG R01920; MetaNetX MNXR95860

7. N-acetyl-g-glutamyl-phosphate reductase, EC 1.2.1.38
   2-acetamido-5-oxopentanoate + NADP+ + phosphate <=> N-acetyl-L-gamma-glutamyl phosphate(3-) + H+ + NADPH  (cytosol)
   Genes: 1181750.3.4355_5.peg
   MetaNetX MNXR571

8. L-Glutamate 5-Semialdehyde Dehydratase (Spontaneous)
   L-Glutamate 5-semialdehyde => 1-Pyrroline-5-carboxylate + H2O + H+  (cytosol)
   Rhea 28237; KEGG R03314; MetaNetX MNXR99897

9. L-Glutamine:Pyruvate Aminotransferase, EC 2.6.1.15
   L-glutamine + Pyruvate => 2-oxoglutaramate + L-alanine  (cytosol)
   Genes: WP_000069243.1
   KEGG R00576; MetaNetX MNXR105309

Genes: 1181750.3.2738_1.peg, 1181750.3.1333_14.peg, 1181750.3.1705_10.peg, 1181750.3.2577_14.peg, 1181750.3.3648_8.peg, 1181750.3.4355_5.peg, A15I_RS20565, A15I_RS12705, A15I_RS03420, A15I_RS00960, 1181750.3.4653_21.peg, WP_000839789.1, A15I_RS10130, A15I_RS10870, WP_001120720.1, A15I_RS00425, WP_000069243.1

Subsystem: Urea cycle